A KEGG organism pathway
Organism: Nocardioides sp. JQ2195 (Prokaryotes > Bacteria > Actinomycetota > Nocardioides)
Genes are placed on KEGG's reference pathway by orthology. The organism may not use every step.
Only part of this genome's gene assignments is listed here.

Genes:
ncot_04055: isocitrate dehydrogenase [K00031; EC 1.1.1.42]
ncot_17610: acyl-CoA oxidase [K00232; EC 1.3.3.6]
ncot_13005: D-amino-acid oxidase [K00273; EC 1.4.3.3]
ncot_18495: alkyldihydroxyacetonephosphate synthase [K00803; EC 2.5.1.26]
ncot_18450: alpha-methylacyl-CoA racemase [K01796; EC 5.1.99.4]
ncot_01575: long-chain fatty acid--CoA ligase [K01897; EC 6.2.1.3]
ncot_12690: long-chain fatty acid--CoA ligase [K01897; EC 6.2.1.3]
nudC (ncot_14175): NAD+ diphosphatase [K03426; EC 3.6.1.22]

This pathway is Peroxisome - Nocardioides sp. JQ2195.
KEGG pathway noca04146
Class: Cellular Processes > Transport and catabolism

Peroxisomes are essential organelles that play a key role in redox signalling and lipid homeostasis. They contribute to many crucial metabolic processes such as fatty acid oxidation, biosynthesis of ether lipids and free radical detoxification. The biogenesis of peroxisomes starts with the early peroxins PEX3, PEX16 and PEX19 and proceeds via several steps. The import of membrane proteins into peroxisomes needs PEX19 for recognition, targeting and insertion via docking at PEX3. Matrix proteins in the cytosol are recognized by peroxisomal targeting signals (PTS) and transported to the docking complex at the peroxisomal membrane. Peroxisomes' deficiencies lead to severe and often fatal inherited peroxisomal disorders (PD). PDs are usually classified in two groups. The first group is disorders of peroxisome biogenesis which include Zellweger syndrome, and the second group is single peroxisomal enzyme deficiencies.
